One subsystem of B_fragilis_HM_709 (behzadk/ParaGEM), a genome-scale metabolic model of an organism or community that the file does not name: 19 reactions and 27 genes.
The model file names no subsystems; reactions are grouped by the subsystem or pathway that their identifiers have in BiGG, VMH, KEGG or MetaCyc, so a group may be only a fragment of its pathway.

1. Alcohol dehydrogenase (ethanol, NADP), EC 1.1.1.1, 1.1.1.184, 1.1.1.2
   Ethanol + NADP+ ⇌ Acetaldehyde + H+ + NADPH  (cytosol)
   Genes: EIK39418_1

2. Enolase, EC 4.2.1.11
   D-Glycerate 2-phosphate ⇌ H2O + Phosphoenolpyruvate  (cytosol)
   Genes: EIK38200_1

3. Pyruvate kinase, EC 2.7.1.40
   ADP + H+ + Phosphoenolpyruvate → ATP + Pyruvate  (cytosol)
   Genes: EIK37893_1 or EIK39108_1

4. Glycine-cleavage complex, EC 1.8.1.4
   NAD+ + Dihydrolipolprotein → H+ + NADH + Lipoylprotein  (cytosol)
   Genes: EIK38040_1

5. Phosphoglycerate mutase, EC 5.4.2.12
   D-Glycerate 2-phosphate ⇌ 3-Phospho-D-glycerate  (cytosol)
   Genes: EIK36914_1 or EIK38179_1 or EIK38766_1 or EIK39052_1

6. Phosphoglycerate kinase, EC 2.7.2.3
   3-Phospho-D-glycerate + ATP ⇌ 3-Phospho-D-glyceroyl phosphate + ADP  (cytosol)
   Genes: EIK36930_1

7. Glyceraldehyde-3-phosphate dehydrogenase, EC 1.2.1.59
   Glyceraldehyde 3-phosphate + NAD+ + Phosphate ⇌ 3-Phospho-D-glyceroyl phosphate + H+ + NADH  (cytosol)
   Genes: EIK38423_1

8. Fructose 6-phosphate aldolase, EC 4.1.2
   D-Fructose 6-phosphate ⇌ Dihydroxyacetone + Glyceraldehyde 3-phosphate  (cytosol)

9. Fructose-bisphosphate aldolase, EC 4.1.2.13
   D-Fructose 1,6-bisphosphate ⇌ Dihydroxyacetone phosphate + Glyceraldehyde 3-phosphate  (cytosol)
   Genes: EIK36913_1 or EIK36960_1

10. Triose-phosphate isomerase, EC 5.3.1.1
   Dihydroxyacetone phosphate ⇌ Glyceraldehyde 3-phosphate  (cytosol)
   Genes: EIK36930_1 or EIK37341_1 Closed in the default model.

11. Fructose-bisphosphatase, EC 3.1.3.11
   D-Fructose 1,6-bisphosphate + H2O → D-Fructose 6-phosphate + Phosphate  (cytosol)
   Genes: EIK39459_1

12. Phosphofructokinase, EC 2.7.1.11
   ATP + D-Fructose 6-phosphate → ADP + D-Fructose 1,6-bisphosphate + H+  (cytosol)
   Genes: EIK37593_1 or EIK39110_1

13. Phosphofructokinase (ppi-dependent, EC 2.7.1.90
   D-Fructose 6-phosphate + Diphosphate → D-Fructose 1,6-bisphosphate + H+ + Phosphate  (cytosol)
   Genes: EIK36756_1

14. Glucose-6-phosphate isomerase, EC 5.3.1.9
   D-Glucose 6-phosphate ⇌ D-Fructose 6-phosphate  (cytosol)
   Genes: EIK37160_1

15. Glucose-6-phosphate phosphatase, EC 3.1.3.9
   D-Glucose 6-phosphate + H2O → D-Glucose + Phosphate  (cytosol)
   Genes: EIK39132_1 or EIK39395_1

16. Hexokinase (D-glucose:ATP), EC 2.7.1.2
   ATP + D-Glucose → ADP + D-Glucose 6-phosphate + H+  (cytosol)
   Genes: EIK38814_1 or EIK40596_1

17. Glycogen phosphorylase
   Glycogen + Phosphate → D-Glucose 1-phosphate  (cytosol)
   Genes: EIK38394_1 or EIK40380_1

18. Glucose-1-phosphate adenylyltransferase, EC 2.7.7.27
   ATP + D-Glucose 1-phosphate + H+ → ADPglucose + Diphosphate  (cytosol)

19. Glycogen synthase (ADPGlc), EC 2.4.1.21
   ADPglucose → ADP + Glycogen + H+  (cytosol)
   Genes: EIK38389_1 or EIK39712_1

Genes: EIK39418_1, EIK38200_1, EIK36913_1, EIK36960_1, EIK39459_1, EIK39132_1, EIK39395_1, EIK38423_1, EIK38040_1, EIK38394_1, EIK40380_1, EIK38389_1, EIK39712_1, EIK38814_1, EIK40596_1, EIK37593_1, EIK39110_1, EIK36756_1, EIK37160_1, EIK36930_1, EIK36914_1, EIK38179_1, EIK38766_1, EIK39052_1, EIK37893_1, EIK39108_1, EIK37341_1

Subsystem: Glycolysis / Gluconeogenesis